AGORA2 Bifidobacterium dentium ATCC 27678, a genome-scale metabolic model of Bifidobacterium dentium ATCC 27678: subsystems with one or two reactions

Butanoate metabolism
1. 4-Hydroxybutanoate:NAD+ oxidoreductase (4HBNOX), EC 1.1.1.61
   4-Hydroxybutanoate + NAD+ <-> H+ + NADH + Succinic semialdehyde  (cytosol)
   Genes: 6666666.58910.peg.823

Aminobenzoate degradation
1. 4-Nitrophenyl phosphate phosphohydrolase (4NTPPH2), EC 3.1.3.1, 3.1.3.2, 3.1.3.41
   4-nitrophenyl phosphate(2-) + H2O -> H+ + phosphate + 4-Hydroxynitrobenzene, p-Nitrophenol  (cytosol)
   Genes: 6666666.58910.peg.784

Methane metabolism
1. D-arabino-3-Hexulose 6-phosphate formaldehyde-lyase (AB6P3HXLL), EC 4.1.2.43
   formaldehyde + D-ribulose 5-phosphate(2-) <-> D-arabino-6-Phospho-hex-3-ulose  (cytosol)
   Genes: 6666666.58910.peg.715
2. 6-phospho-3-hexuloisomerase (6P3HXI), EC 5.3.1.27
   D-arabino-6-Phospho-hex-3-ulose <-> D-Fructose 6-phosphate  (cytosol)
   Genes: 6666666.58910.peg.714

Beta-alanine metabolism
1. Aminobutyraldehyde Dehydrogenase (ABUTD), EC 1.2.1.-, 1.2.1.19, 1.2.1.3
   4-Aminobutanal + H2O + NAD+ -> 4-Aminobutanoate + 2 H+ + NADH  (cytosol)
   Genes: 6666666.58910.peg.830
2. 4-Aminobutyraldehyde:nad[c]+ oxidoreductase (ABUTR), EC 1.2.1.3
   4-Aminobutanal + H2O + NADP+ <-> 4-Aminobutanoate + 2 H+ + NADPH  (cytosol)
   Genes: 6666666.58910.peg.830

Fatty acid oxidation
1. Acetyl Coenzyme A Acp Transacylase (ACOATA), EC 2.3.1.38
   acyl carrier protein + Acetyl-CoA <-> Acetyl-ACP + CoA  (cytosol)
2. Malonyl Coenzyme A-Acp Transacylase (MCOATA), EC 2.3.1.85
   acyl carrier protein + Malonyl-CoA <-> CoA + Malonyl-[acyl-carrier protein]  (cytosol)

Glutathione metabolism
1. Alanyl Aminopeptidase (Cys-Gly) (AMPTASECG), EC 3.4.11.1, 3.4.11.2, 3.4.11.23, 3.4.13.-, 3.4.13.18
   L-cysteinylglycine + H2O -> L-cysteine + Glycine  (cytosol)
   Genes: 6666666.58910.peg.1230 or 6666666.58910.peg.106

Biotin metabolism
1. biotin-[acetyl-CoA-carboxylase] ligase, irreversible (BACCLi), EC 6.2.1.11, 6.3.4.9, 6.3.4.10, 6.3.4.11, 6.3.4.15
   Biotinyl-5-AMP + Diphosphate -> ATP + Biotin + H+  (cytosol)
   Genes: 6666666.58910.peg.378
2. biotin-carboxyl-carrier-protein:carbon-dioxide ligase (ADP-forming) (BTNCLi)
   Holocarboxylase (biotin covalent bound to Lys residue of apoC) + ATP + Bicarbonate -> ADP + Carboxybiotin-carboxyl-carrier protein + H+ + phosphate  (cytosol)
   Genes: (6666666.58910.peg.627 or 6666666.58910.peg.376) and (6666666.58910.peg.627 or 6666666.58910.peg.376) and 6666666.58910.peg.378

Benzoate degradation
1. 4-carboxymuconolactone decarboxylase (CMLDC), EC 4.1.1.44
   2-Carboxy-2,5-dihydro-5-oxofuran-2-acetate + H+ -> 5-Oxo-4,5-dihydrofuran-2-acetate + CO2  (cytosol)
   Genes: 6666666.58910.peg.1900 or 6666666.58910.peg.1850

Pyrimidine catabolism
1. NAD dependent dihydoorotic acid dehydrogenase (DHORDnad)
   (S)-dihydroorotate + NAD+ -> H+ + NADH + Orotate  (cytosol)
   Genes: 473819.7.1819_11.peg or 473819.7.1820_10.peg
2. DUTP Diphosphatase (DUTPDP), EC 3.6.1.-, 3.6.1.23, 3.6.1.9
   dUTP + H2O -> dUMP + H+ + Diphosphate  (cytosol)
   Genes: 6666666.58910.peg.1567

Cholesterol metabolism
1. Dimethylallyltranstransferase (DMATT), EC 2.5.1.1
   Dimethylallyl diphosphate + Isopentenyl diphosphate -> Geranyl diphosphate + Diphosphate  (cytosol)
   Genes: 6666666.58910.peg.1553
2. Geranyltranstransferase (GRTT), EC 2.5.1.10
   Geranyl diphosphate + Isopentenyl diphosphate -> Farnesyl diphosphate + Diphosphate  (cytosol)
   Genes: 6666666.58910.peg.1553

Nucleotide sugar metabolism
1. Glucose-1-Phosphate Thymidylyltransferase (G1PTT), EC 2.7.7.24
   dTTP + D-Glucose 1-phosphate + H+ -> dTDP-glucose(2-) + Diphosphate  (cytosol)
   Genes: 6666666.58910.peg.1126
2. DTDPglucose 4, 6-Dehydratase (TDPGDH), EC 4.2.1.46
   dTDP-glucose(2-) -> dTDP-4-dehydro-6-deoxy-alpha-D-glucose(2-) + H2O  (cytosol)
   Genes: 6666666.58910.peg.1124 or 6666666.58910.peg.947 or 6666666.58910.peg.5

Heparan sulfate degradation
1. B-galactosidase (Lactulose) (GALASE_LACTL)
   H2O + Lactulose -> D-Fructose + D-Galactose  (cytosol)
   Genes: 473819.7.1059_16.peg or 473819.7.1303_12.peg or 473819.7.505_12.peg or 473819.7.744_12.peg or 473819.7.82_16.peg

Lipopolysaccharide biosynthesis
1. Glucosyltransferase IV, reversible (GLCTR4r), EC 2.4.1.-
   phosphate + Sucrose <-> D-Fructose + D-Glucose 1-phosphate  (cytosol)
   Genes: 6666666.58910.peg.372 or 6666666.58910.peg.625
2. dTDP-4-dehydrorhamnose reductase, reversible (TDPDRRr), EC 1.1.1.133
   dTDP-4-dehydro-6-deoxy-L-mannose(2-) + H+ + NADPH <-> dTDP-L-rhamnose + NADP+  (cytosol)
   Genes: 6666666.58910.peg.1125

tRNA Charging
1. glutamyl-tRNA reductase (GLUTRR), EC 1.2.1.70
   L-Glutamyl-tRNA(Glu) + H+ + NADPH -> L-Glutamate 1-semialdehyde + NADP+ + tRNA (Glu)  (cytosol)
2. Glutamyl-tRNA synthetase (GLUTRS), EC 6.1.1.17
   ATP + L-glutamate + tRNA (Glu) -> AMP + L-Glutamyl-tRNA(Glu) + Diphosphate  (cytosol)
   Genes: 6666666.58910.peg.468

Tetrahydrobiopterin metabolism
1. GTP Cyclohydrolase I (GTPCI), EC 3.5.4.16
   GTP + H2O -> 7,8-dihydroneopterin 3-triphosphate(4-) + Formate + H+  (cytosol)
   Genes: 473819.7.187_1.peg

Miscellaneous
1. Carboxylic Acid Dissociation (H2CO3D), EC 4.2.1.1
   CO2 + H2O <-> H+ + Bicarbonate  (cytosol)
   Genes: 6666666.58910.peg.709

Selenoamino acid metabolism
1. Cystathionine Gamma-Lyase (HMR_7137), EC 4.4.1.1
   H2O + selenomethionine <-> 2-Oxobutanoate + Methaneselenol + Ammonium  (cytosol)
   Genes: 473819.7.45.peg or 473819.7.69.peg

Oxidative phosphorylation
1. Inorganic Diphosphatase (PPA), EC 3.6.1.1
   H2O + Diphosphate -> H+ + 2 phosphate  (cytosol)
   Genes: 6666666.58910.peg.1024

Lipoate metabolism
1. RE1944 (RE1944C), EC 2.3.1.65
   ATP + Lipoate <-> lipoyl-AMP(1-) + Diphosphate  (cytosol)
   Genes: 6666666.58910.peg.1181

ROS detoxification
1. hydrogen peroxide reductase (thioredoxin) (THIORDXi), EC 1.11.1.7
   Hydrogen peroxide + Reduced thioredoxin -> 2 H2O + Oxidized thioredoxin  (cytosol)
   Genes: 6666666.58910.peg.1171

Sulfur metabolism
1. Thioredoxin reductase (EC 1.8.1.9) (TRDRr)
   H+ + NADPH + Oxidized thioredoxin <-> NADP+ + Reduced thioredoxin  (cytosol)
   Genes: 6666666.58910.peg.735